Subdoligranulum_variabile_DSM_15176_fna_assembly_RAST_fbamodel_SEED_model (hzauzqy/Exogenous-Nutrients): Phenylalanine, tyrosine and tryptophan biosynthesis
Organism: Subdoligranulum variabile DSM 15176
14 reactions and 10 genes.
The model file names no subsystems; reactions are grouped by the subsystem or pathway that their identifiers have in BiGG, VMH, KEGG or MetaCyc, so a group may be only a fragment of its pathway.

1. ATP:shikimate 3-phosphotransferase, EC 2.7.1.71
   ATP + Shikimate → H+ + ADP + 3-phosphoshikimate  (cytosol_0)
   Genes: COBRAProtein238 [Subdoligranulum_variabile_DSM_15176.fna_assembly.RAST.CDS.347]

2. Phosphoenolpyruvate 3 phosphoshikimate 5 O 1 carboxyvinyl transferase, EC 2.5.1.19
   Phosphoenolpyruvate + 3-phosphoshikimate ⇌ Phosphate + 5-O--1-Carboxyvinyl-3-phosphoshikimate  (cytosol_0)
   Genes: COBRAProtein240 [Subdoligranulum_variabile_DSM_15176.fna_assembly.RAST.CDS.1391]

3. 5 O 1 Carboxyvinyl 3 phosphoshikimate phosphate lyase chorismate forming, EC 4.2.3.5
   5-O--1-Carboxyvinyl-3-phosphoshikimate → Phosphate + Chorismate  (cytosol_0)
   Genes: COBRAProtein372 [Subdoligranulum_variabile_DSM_15176.fna_assembly.RAST.CDS.1394]

4. Chorismate pyruvatemutase, EC 5.4.99.5
   Chorismate → Prephenate  (cytosol_0)
   Genes: COBRAProtein324 [Subdoligranulum_variabile_DSM_15176.fna_assembly.RAST.CDS.1396]

5. Prephenate:NAD+ oxidoreductase(decarboxylating), EC 1.3.1.12
   NAD + Prephenate → CO2 + NADH + p-hydroxyphenylpyruvate  (cytosol_0)
   Genes: COBRAProtein239 [Subdoligranulum_variabile_DSM_15176.fna_assembly.RAST.CDS.1390] or COBRAProtein240 [Subdoligranulum_variabile_DSM_15176.fna_assembly.RAST.CDS.1391]

6. Prephenate:NADP+ oxidoreductase(decarboxylating), EC 1.3.1.13
   NADP + Prephenate → CO2 + NADPH + p-hydroxyphenylpyruvate  (cytosol_0)
   Genes: COBRAProtein239 [Subdoligranulum_variabile_DSM_15176.fna_assembly.RAST.CDS.1390]

7. prephenate hydro lyase decarboxylating phenylpyruvate forming, EC 4.2.1.51, 4.2.1.91
   H+ + Prephenate → CO2 + H2O + Phenylpyruvate  (cytosol_0)
   Genes: COBRAProtein324 [Subdoligranulum_variabile_DSM_15176.fna_assembly.RAST.CDS.1396]

8. Shikimate NADP plus 3 oxidoreductase, EC 1.1.1.25, 1.1.1.282
   NADP + Shikimate ⇌ H+ + NADPH + 3-Dehydroshikimate  (cytosol_0)
   Genes: COBRAProtein332 [Subdoligranulum_variabile_DSM_15176.fna_assembly.RAST.CDS.1393] or COBRAProtein333 [Subdoligranulum_variabile_DSM_15176.fna_assembly.RAST.CDS.349]

9. shikimate:NAD+ 3-oxidoreductase, EC 1.1.1.-, 1.1.1.282
   NAD + Shikimate ⇌ H+ + NADH + 3-Dehydroshikimate  (cytosol_0)
   Genes: COBRAProtein333 [Subdoligranulum_variabile_DSM_15176.fna_assembly.RAST.CDS.349]

10. L quinate NAD plus 3 oxidoreductase, EC 1.1.1.24, 1.1.1.282
   NAD + Quinate ⇌ H+ + NADH + 5-Dehydroquinate  (cytosol_0)
   Genes: COBRAProtein333 [Subdoligranulum_variabile_DSM_15176.fna_assembly.RAST.CDS.349]

11. L-quinate:NADP+ 3-oxidoreductase, EC 1.1.1.282
   NADP + Quinate ⇌ H+ + NADPH + 5-Dehydroquinate  (cytosol_0)
   Genes: COBRAProtein333 [Subdoligranulum_variabile_DSM_15176.fna_assembly.RAST.CDS.349]

12. 3-Dehydroquinate hydro-lyase, EC 4.2.1.10
   5-Dehydroquinate → H2O + 3-Dehydroshikimate  (cytosol_0)
   Genes: unknown gene

13. Phosphoenolpyruvate D erythrose 4 phosphate C 1 carboxyvinyltransferase phosphate hydrolysing 2 carboxy 2 oxoethyl forming, EC 2.5.1.54, 4.1.2.15
   Phosphoenolpyruvate + H2O + D-Erythrose4-phosphate → Phosphate + DAHP  (cytosol_0)
   Genes: COBRAProtein593 [Subdoligranulum_variabile_DSM_15176.fna_assembly.RAST.CDS.1392] or COBRAProtein592 [Subdoligranulum_variabile_DSM_15176.fna_assembly.RAST.CDS.1110]

14. 2 Dehydro 3 deoxy D arabino heptonate 7 phosphate phosphate lyase cyclyzing, EC 4.2.3.4
   DAHP → Phosphate + 5-Dehydroquinate  (cytosol_0)
   Genes: COBRAProtein265 [Subdoligranulum_variabile_DSM_15176.fna_assembly.RAST.CDS.1395]

Genes: COBRAProtein238, COBRAProtein239, COBRAProtein240, COBRAProtein265, COBRAProtein324, COBRAProtein332, COBRAProtein333, COBRAProtein372, COBRAProtein593, COBRAProtein592